Monobactam biosynthesis - Arthrobacter sp. U41
KEGG pathway aru00261
Organism: Arthrobacter sp. U41 (Prokaryotes > Bacteria > Actinomycetota > Arthrobacter)
Genes are placed on KEGG's reference pathway by orthology. The organism may not use every step.
Class: Metabolism > Biosynthesis of other secondary metabolites

Monobactams are beta-lactam antibiotics containing a monocyclic beta-lactam nucleus, which is structurally different from penicillin and cephalosporin core structures with another fused ring. This diagram shows biosynthesis of nocardicin A, a naturally occurring monobactam, via the pentapeptide formed by condensation of L-4-hydroxyphenylglycine (L-pHPG), L-arginine and L-serine. Other naturally occurring monobactams are also shown but the biosynthetic pathway is not yet fully characterized. Sulfazecin and other 3-aminomonobactamic acid derivatives are derived from serine or threonine, and tabtoxinine-beta-lactam is a phytotoxin. Aztreonam, a synthetic monobactam originally isolated as SQ 26,180 from Chromobacterium violaceum, is the first clinically used monobactam.

Reactions:
  L-Aspartate => 4-Phospho-L-aspartate. ATP + L-Aspartate <=> ADP + 4-Phospho-L-aspartate (R00480, EC 2.7.2.4). Catalysed by aspartate kinase: ASPU41_08425.
  Sulfate => Adenylyl sulfate. ATP + Sulfate <=> Diphosphate + Adenylyl sulfate (R00529, EC 2.7.7.4). Catalysed by sulfate adenylyltransferase subunit 1: ASPU41_01600; sulfate adenylyltransferase subunit 2: ASPU41_01605.
  Pyruvate + L-Aspartate 4-semialdehyde => (2S,4S)-4-Hydroxy-2,3,4,5-tetrahydrodipicolinate. L-Aspartate 4-semialdehyde + Pyruvate <=> (2S,4S)-4-Hydroxy-2,3,4,5-tetrahydrodipicolinate + H2O (R10147, EC 4.3.3.7). Catalysed by 4-hydroxy-tetrahydrodipicolinate synthase: ASPU41_03410, ASPU41_03700, ASPU41_12495.
  (2S,4S)-4-Hydroxy-2,3,4,5-tetrahydrodipicolinate => 2,3,4,5-Tetrahydrodipicolinate. 2,3,4,5-Tetrahydrodipicolinate + NAD+ + H2O <=> (2S,4S)-4-Hydroxy-2,3,4,5-tetrahydrodipicolinate + NADH + H+ (R04198, EC 1.17.1.8). Catalysed by 4-hydroxy-tetrahydrodipicolinate reductase: ASPU41_12470.
  (2S,4S)-4-Hydroxy-2,3,4,5-tetrahydrodipicolinate => 2,3,4,5-Tetrahydrodipicolinate. 2,3,4,5-Tetrahydrodipicolinate + NADP+ + H2O <=> (2S,4S)-4-Hydroxy-2,3,4,5-tetrahydrodipicolinate + NADPH + H+ (R04199, EC 1.17.1.8). Catalysed by 4-hydroxy-tetrahydrodipicolinate reductase: ASPU41_12470.

Other genes on the map:
  ASPU41_01090: aspartate-semialdehyde dehydrogenase [K00133; EC 1.2.1.11]
